One subsystem of AGORA2 Enterococcus faecium TX0133B, a genome-scale metabolic model of Enterococcus faecium TX0133B, version 2.01: 18 reactions and 3 genes.

1. Hydrolysis of L-alanyl-L-aspartate, EC 3.4.11.23
   L-alanyl-L-aspartate + H2O ⇌ L-alanine + L-aspartate  (cytosol)
   Genes: HMPREF9526_RS08585 or HMPREF9526_RS06940 or HMPREF9526_RS05485

2. Hydrolysis of L-alanyl-L-glutamine, EC 3.4.11.23
   L-alanyl-L-glutamine + H2O ⇌ L-alanine + L-glutamine  (cytosol)
   Genes: HMPREF9526_RS08585 or HMPREF9526_RS06940 or HMPREF9526_RS05485

3. Hydrolysis of L-alanyl-L-glutamate, EC 3.4.11.23
   L-alanyl-L-glutamate + H2O ⇌ L-alanine + L-glutamate  (cytosol)
   Genes: HMPREF9526_RS08585 or HMPREF9526_RS06940 or HMPREF9526_RS05485

4. Hydrolysis of L-alanylglycine, EC 3.4.11.23
   L-alanylglycine + H2O ⇌ L-alanine + Glycine  (cytosol)
   Genes: HMPREF9526_RS08585 or HMPREF9526_RS06940 or HMPREF9526_RS05485

5. Hydrolysis of L-alanyl-L-histidine, EC 3.4.11.23
   L-alanyl-L-histidine + H2O ⇌ L-alanine + L-histidine  (cytosol)
   Genes: HMPREF9526_RS08585 or HMPREF9526_RS06940 or HMPREF9526_RS05485

6. Hydrolysis of L-alanyl-L-leucine, EC 3.4.11.23
   L-alanyl-L-leucine + H2O ⇌ L-alanine + L-leucine  (cytosol)
   Genes: HMPREF9526_RS08585 or HMPREF9526_RS06940 or HMPREF9526_RS05485

7. Hydrolysis of L-alanyl-L-threonine, EC 3.4.11.23
   L-alanyl-L-threonine + H2O ⇌ L-alanine + L-threonine  (cytosol)
   Genes: HMPREF9526_RS08585 or HMPREF9526_RS06940 or HMPREF9526_RS05485

8. Hydrolysis of L-methionyl-L-alanine, EC 3.4.11.23
   H2O + L-methionyl-L-alanine ⇌ L-alanine + L-methionine  (cytosol)
   Genes: HMPREF9526_RS08585 or HMPREF9526_RS06940 or HMPREF9526_RS05485

9. Hydrolysis of Glycyl-L-methionine, EC 3.4.11.23
   Glycyl-L-methionine + H2O ⇌ Glycine + L-methionine  (cytosol)
   Genes: HMPREF9526_RS08585 or HMPREF9526_RS06940 or HMPREF9526_RS05485

10. Hydrolysis of Glycyl-L-asparagine, EC 3.4.11.23
   Glycyl-L-asparagine + H2O ⇌ L-asparagine + Glycine  (cytosol)
   Genes: HMPREF9526_RS08585 or HMPREF9526_RS06940 or HMPREF9526_RS05485

11. Hydrolysis of Glycyl-L-aspartate, EC 3.4.11.23
   Glycyl-L-aspartate + H2O ⇌ L-aspartate + Glycine  (cytosol)
   Genes: HMPREF9526_RS08585 or HMPREF9526_RS06940 or HMPREF9526_RS05485

12. Hydrolysis of Glycyl-L-glutamine, EC 3.4.11.23
   Glycyl-L-glutamine + H2O ⇌ L-glutamine + Glycine  (cytosol)
   Genes: HMPREF9526_RS08585 or HMPREF9526_RS06940 or HMPREF9526_RS05485

13. Hydrolysis of Glycyl-L-glutamate, EC 3.4.11.23
   Glycyl-L-glutamate + H2O ⇌ L-glutamate + Glycine  (cytosol)
   Genes: HMPREF9526_RS08585 or HMPREF9526_RS06940 or HMPREF9526_RS05485

14. Hydrolysis of Glycylleucine, EC 3.4.11.2
   Glycylleucine + H2O ⇌ Glycine + L-leucine  (cytosol)
   Genes: HMPREF9526_RS08585 or HMPREF9526_RS06940 or HMPREF9526_RS05485

15. Hydrolysis of Glycylphenylalanine, EC 3.4.11.2
   Glycylphenylalanine + H2O ⇌ Glycine + L-phenylalanine  (cytosol)
   Genes: HMPREF9526_RS08585 or HMPREF9526_RS06940 or HMPREF9526_RS05485

16. Hydrolysis of Prolylglycine, EC 3.4.13.18
   Glycylproline + H2O ⇌ Glycine + L-proline  (cytosol)
   Genes: HMPREF9526_RS08585 or HMPREF9526_RS06940 or HMPREF9526_RS05485

17. Hydrolysis of Glycyl-L-tyrosine, EC 3.4.11.23
   Glycyl-L-tyrosine + H2O ⇌ Glycine + L-tyrosine  (cytosol)
   Genes: HMPREF9526_RS08585 or HMPREF9526_RS06940 or HMPREF9526_RS05485

18. Gly-Cys aminopeptidase
   Gly-Cys + H2O → L-cysteine + Glycine  (cytosol)
   Genes: HMPREF9526_RS08585 or HMPREF9526_RS06940 or HMPREF9526_RS05485

Genes: HMPREF9526_RS08585, HMPREF9526_RS06940, HMPREF9526_RS05485

Subsystem: Peptide metabolism